C_acetobutylicum (DriesClose/Validation-PaRMMoSaHN): starch degradation V
Organism: an organism or community that the file does not name
12 reactions and 3 genes.

1. D-Ribose 1,5-phosphomutase (rxn00778_c0), EC 5.4.2.7, 2.7.5.6
   Ribose 1-phosphate <=> ribose-5-phosphate  (cytosol)
   Genes: BCPNCO_10615 or BCPNCO_11940
   MetaNetX MNXR106810

2. alpha-D-Hexose 1-phosphate 1,6-phosphomutase (rxn02379_c0), EC 5.4.2.2, 2.7.5.1
   alpha-D-Hexose 1-phosphate <=> alpha-D-Hexose 6-phosphate  (cytosol)
   Genes: BCPNCO_11940
   KEGG R03319; MetaNetX MNXR108091

3. 1,4-alpha-D-Glucan:orthophosphate alpha-D-glucosyltransferase (rxn06096_c0), EC 2.4.1.1
   Phosphate + Starch => Glucose-1-phosphate + Amylose  (cytosol)
   Genes: BCPNCO_08605

4. alpha-D-Glucose 1-phosphate 1,6-phosphomutase (rxn00704_c0), EC 5.4.2.2, 2.7.5.1
   Glucose-1-phosphate <=> D-glucose-6-phosphate  (cytosol)
   Genes: BCPNCO_11940
   KEGG R08639; MetaNetX MNXR102548

5. glycogen phosphorylase (rxn10363_c0), EC 2.4.1.1
   Phosphate + branching glycogen <=> Glucose-1-phosphate + glycogen(n-1)branch  (cytosol)
   Genes: BCPNCO_08605

6. alpha-D-glucose 1,6-phosphomutase (rxn12204_c0), EC 5.4.2.2, 2.7.5.1
   Glucose-1-phosphate <=> beta-D-Glucose 6-phosphate  (cytosol)
   Genes: BCPNCO_11940

7. Amylomaltase (maltotriose) (rxn08126_c0), EC 2.4.1.25, 2.4.1.3
   Maltose + Amylotriose <=> D-Glucose + Maltotetraose  (cytosol)
   MetaNetX MNXR95800

8. Amylomaltase (maltotetraose) (rxn08127_c0), EC 2.4.1.25, 2.4.1.3
   Maltose + Maltotetraose <=> D-Glucose + Maltopentaose  (cytosol)
   MetaNetX MNXR95801

9. Amylomaltase (maltopentaose) (rxn08128_c0), EC 2.4.1.25, 2.4.1.3
   Maltose + Maltopentaose <=> D-Glucose + Maltohexaose  (cytosol)
   MetaNetX MNXR95802

10. Amylomaltase (maltohexaose) (rxn08129_c0), EC 2.4.1.25, 2.4.1.3
   Maltose + Maltohexaose <=> D-Glucose + Maltoheptaose  (cytosol)
   MetaNetX MNXR95803

11. D-Ribose 1,5-phosphomutase (rxn15115_c0), EC 5.4.2.7, 2.7.5.6
   Ribose 1-phosphate <=> alpha-D-Ribose 5-phosphate  (cytosol)
   Genes: BCPNCO_10615 or BCPNCO_11940

12. R06185 (rxn15594_c0), EC 2.4.1.1
   Phosphate + Dextrin => Glucose-1-phosphate + Amylose  (cytosol)
   Genes: BCPNCO_08605